Cardiolipin Biosynthesis CL(i-12:0/i-21:0/i-13:0/a-17:0)[rac] (SMP0529542)

Organism: Mus musculus
Category: Metabolite Pathway / Metabolic

Summary
Cardiolipin (CL) is an important component of the inner mitochondrial membrane where it constitutes about 20% of the total lipid composition. It is essential for the optimal function of numerous enzymes that are involved in mitochondrial energy metabolism (Wikipedia). Cardiolipin biosynthesis occurs mainly in the mitochondria, but there also exists an alternative synthesis route for CDP-diacylglycerol that takes place in the endoplasmic reticulum. This second route may supplement this pathway. All membrane-localized enzymes are coloured dark green in the image. First, dihydroxyacetone phosphate (or glycerone phosphate) from glycolysis is used by the cytosolic enzyme glycerol-3-phosphate dehydrogenase [NAD(+)] to synthesize sn-glycerol 3-phosphate. Second, the mitochondrial outer membrane enzyme glycerol-3-phosphate acyltransferase esterifies an acyl-group to the sn-1 position of sn-glycerol 3-phosphate to form 1-acyl-sn-glycerol 3-phosphate (lysophosphatidic acid or LPA). Third, the enzyme 1-acyl-sn-glycerol-3-phosphate acyltransferase converts LPA into phosphatidic acid (PA or 1,2-diacyl-sn-glycerol 3-phosphate) by esterifying an acyl-group to the sn-2 position of the glycerol backbone. PA is then transferred to the inner mitochondrial membrane to continue cardiolipin synthesis. Fourth, magnesium-dependent phosphatidate cytidylyltransferase catalyzes the conversion of PA into CDP-diacylglycerol. Fifth, CDP-diacylglycerol--glycerol-3-phosphate 3-phosphatidyltransferase synthesizes phosphatidylglycerophosphate (PGP). Sixth, phosphatidylglycerophosphatase and protein-tyrosine phosphatase dephosphorylates PGP to form phosphatidylglycerol (PG). Last, cardiolipin synthase catalyzes the synthesis of cardiolipin by transferring a phosphatidyl group from a second CDP-diacylglycerol to PG. It requires a divalent metal cation cofactor.

Reactions among these elements
1. Dihydroxyacetone phosphate + NADH => Glycerol 3-phosphate + NAD; enzyme: Glycerol-3-phosphate dehydrogenase [NAD(+)], cytoplasmic (Gpd1)
2. Isododecanoyl-CoA + Glycerol 3-phosphate => Coenzyme A + LysoPA(i-12:0/0:0); enzyme: Glycerol-3-phosphate acyltransferase
3. LysoPA(i-12:0/0:0) + Isoheneicosanoyl-CoA => PA(i-12:0/i-21:0) + Coenzyme A; enzyme: 1-Acyl-sn-glycerol-3-phosphate acyltransferase epsilon
4. Cytidine triphosphate + PA(i-12:0/i-21:0) => Pyrophosphate + CDP-DG(i-12:0/i-21:0); enzyme: Phosphatidate cytidylyltransferase 2
5. CDP-DG(i-12:0/i-21:0) + Glycerol 3-phosphate => PGP(i-12:0/i-21:0) + Cytidine monophosphate; enzyme: CDP-diacylglycerol--glycerol-3-phosphate 3-phosphatidyltransferase, mitochondrial

Proteins
Glycerol-3-phosphate dehydrogenase [NAD(+)], cytoplasmic (Gpd1, P13707); Glycerol-3-phosphate dehydrogenase [NAD(+)], cytoplasmic (Gpd1, Q5DTS5); 1-Acyl-sn-glycerol-3-phosphate acyltransferase epsilon (Agpat5, Q9D1E8); 1-acyl-sn-glycerol-3-phosphate acyltransferase epsilon (Agpat5, Q8CGN6); Phosphatidate cytidylyltransferase 2 (Cds2, Q99L43); Phosphatidate cytidylyltransferase 2 (Cds2, Q6NSU1); CDP-diacylglycerol--glycerol-3-phosphate 3-phosphatidyltransferase, mitochondrial (Pgs1, Q8BHF7); CDP-diacylglycerol--glycerol-3-phosphate 3-phosphatidyltransferase, mitochondrial (Pgs1, Q8R4R7); Phosphatidylglycerophosphatase and protein-tyrosine phosphatase 1 (Ptpmt1, Q66GT5); Phosphatidylglycerophosphatase and protein-tyrosine phosphatase 1 (Ptpmt1, Q9D622); Glycerol-3-phosphate acyltransferase; Cardiolipin synthase

Genes in the diagram
Gpam, Crls1

Metabolites
CDP-DG(i-12:0/i-21:0); CDP-DG(i-13:0/a-17:0); Coenzyme A; Cytidine monophosphate; Cytidine triphosphate; Dihydroxyacetone phosphate; Glycerol 3-phosphate; Hydrogen Ion; Isododecanoyl-CoA; Isoheneicosanoyl-CoA; LysoPA(i-12:0/0:0); NAD; NADH; PA(i-12:0/i-21:0); PG(16:0/16:0); PGP(i-12:0/i-21:0); Phosphate; Pyrophosphate; Water

References
PMID 3027100, PMID 3755721, PMID 3015943, PMID 1721057, PMID 16682971, PMID 16141072